Pathway: Sulfur cycle - Pseudoalteromonas issachenkonii
KEGG pathway pia01320
Organism: Pseudoalteromonas issachenkonii (Prokaryotes > Bacteria > other Gammaproteobacteria > Pseudoalteromonas)
Genes are placed on KEGG's reference pathway by orthology. The organism may not use every step.
Only part of this genome's gene assignments is listed here.
Class: Pathway map

[Reactions]
- Adenylyl sulfate => 3'-Phosphoadenylyl sulfate. ATP + Adenylyl sulfate <=> ADP + 3'-Phosphoadenylyl sulfate (R00509, EC 2.7.1.25). Catalysed by adenylylsulfate kinase: PI2015_0221.
- Hydrogen sulfide => L-Cysteine. O-Acetyl-L-serine + Hydrogen sulfide <=> L-Cysteine + Acetate (R00897, EC 2.5.1.47). Catalysed by cysteine synthase: PI2015_1103.

[Modules complete in this genome]
- Cysteine biosynthesis, serine => cysteine (M00021)
- Assimilatory sulfate reduction, sulfate => H2S (M00176)
